A KEGG organism pathway
Organism: Gordonia polyisoprenivorans (Prokaryotes > Bacteria > Actinomycetota > Gordonia) (part 2 of 3)
Derived from the reference map by orthology, which does not show that the pathway is active here.

Reaction sequence 21 (genes listed for only part of it)
4) beta-Cryptoxanthin <=> Zeaxanthin. Reaction R07559. No gene is listed for this step.

Further reactions
  Obtusifoliol <=> 4alpha-Methyl-5alpha-ergosta-8,14,24(28)-trien-3beta-ol. Obtusifoliol + 3 [Reduced NADPH---hemoprotein reductase] + 3 Oxygen <=> 4alpha-Methyl-5alpha-ergosta-8,14,24(28)-trien-3beta-ol + Formate + 3 [Oxidized NADPH---hemoprotein reductase] + 4 H2O (R05731, EC 1.14.14.154). Catalysed by sterol 14alpha-demethylase: cyp (GPOL_c37060).
  Lanosterol <=> 4,4-Dimethyl-5alpha-cholesta-8,14,24-trien-3beta-ol. Lanosterol + 3 [Reduced NADPH---hemoprotein reductase] + 3 Oxygen <=> 4,4-Dimethyl-5alpha-cholesta-8,14,24-trien-3beta-ol + Formate + 3 [Oxidized NADPH---hemoprotein reductase] + 4 H2O (R05640, EC 1.14.14.154). Catalysed by sterol 14alpha-demethylase: cyp.
  OPC8-CoA <=> trans-2-Enoyl-OPC8-CoA. OPC8-CoA + FAD <=> trans-2-Enoyl-OPC8-CoA + FADH2 (R07888, EC 1.3.3.6). Catalysed by acyl-CoA oxidase: GPOL_c10560.
  3-Oxo-OPC8-CoA <=> OPC6-CoA. OPC6-CoA + Acetyl-CoA <=> CoA + 3-Oxo-OPC8-CoA (R07891, EC 2.3.1.16). Catalysed by acetyl-CoA acyltransferase: GPOL_c42830, GPOL_c43180, thlA2 (GPOL_c25220), fadA2 (GPOL_c40360), fadA3 (GPOL_c45290).
  OPC6-CoA <=> trans-2-Enoyl-OPC6-CoA. OPC6-CoA + FAD <=> trans-2-Enoyl-OPC6-CoA + FADH2 (R07892, EC 1.3.3.6). Catalysed by acyl-CoA oxidase: GPOL_c10560.
  3-Oxo-OPC6-CoA <=> OPC4-CoA. OPC4-CoA + Acetyl-CoA <=> CoA + 3-Oxo-OPC6-CoA (R07895, EC 2.3.1.16). Catalysed by acetyl-CoA acyltransferase: GPOL_c42830, GPOL_c43180, thlA2, fadA2, fadA3.
  OPC4-CoA <=> trans-2-Enoyl-OPC4-CoA. OPC4-CoA + FAD <=> trans-2-Enoyl-OPC4-CoA + FADH2 (R07896, EC 1.3.3.6). Catalysed by acyl-CoA oxidase: GPOL_c10560.
  3-Oxo-OPC4-CoA <=> (+)-7-Isojasmonic acid CoA. (+)-7-Isojasmonic acid CoA + Acetyl-CoA <=> CoA + 3-Oxo-OPC4-CoA (R07899, EC 2.3.1.16). Catalysed by acetyl-CoA acyltransferase: GPOL_c42830, GPOL_c43180, thlA2, fadA2, fadA3.
  Geranylgeranyl diphosphate <=> Prephytoene diphosphate. 2 Geranylgeranyl diphosphate <=> Diphosphate + Prephytoene diphosphate (R02065, EC 2.5.1.32). Catalysed by 15-cis-phytoene synthase: crtB (GPOL_c48260).
  Prephytoene diphosphate <=> 15-cis-Phytoene. Prephytoene diphosphate <=> Diphosphate + 15-cis-Phytoene (R04218, EC 2.5.1.32). Catalysed by 15-cis-phytoene synthase: crtB.
  Acetyl-CoA <=> Acetoacetyl-CoA. 2 Acetyl-CoA <=> CoA + Acetoacetyl-CoA (R00238, EC 2.3.1.16, 2.3.1.9). Catalysed by acetyl-CoA C-acetyltransferase: GPOL_c05460, fadI (GPOL_c05990), fadA1 (GPOL_c14950), thlA1 (GPOL_c18410), thlA3 (GPOL_c38960), thlA4 (GPOL_c40330), GPOL_c42790, GPOL_c42830, GPOL_c43180, GPOL_c45480; acetyl-CoA acyltransferase: GPOL_c42830, GPOL_c43180, thlA2, fadA2, fadA3.
  2-Phosphoglycolate <=> Glycolate. 2-Phosphoglycolate + H2O <=> Glycolate + Orthophosphate (R01334, EC 3.1.3.18). Catalysed by phosphoglycolate phosphatase: GPOL_c28580.
  Glycolate + Oxygen <=> Glyoxylate + Hydrogen peroxide (R00475, EC 1.1.3.15). Catalysed by glycolate dehydrogenase FAD-linked subunit: GPOL_c37840, GPOL_c45490.
  Hydrogen peroxide <=> Oxygen. 2 Hydrogen peroxide <=> Oxygen + 2 H2O (R00009, EC 1.11.1.6). Catalysed by catalase: katA (GPOL_c46020).
  Glyoxylate + L-Glutamate <=> 2-Oxoglutarate + Glycine. Glycine + 2-Oxoglutarate <=> Glyoxylate + L-Glutamate (R00372, EC 2.6.1.-). Catalysed by 2-aminoadipate transaminase: lysN (GPOL_c32350), GPOL_c44050.
  Glycine <=> L-Serine. 5,10-Methylenetetrahydrofolate + Glycine + H2O <=> Tetrahydrofolate + L-Serine (R00945, EC 2.1.2.1). Catalysed by glycine hydroxymethyltransferase: glyA1 (GPOL_c15480), glyA2 (GPOL_c18010).
  Glycine <=> Ammonia. Glycine + Tetrahydrofolate + NAD+ <=> 5,10-Methylenetetrahydrofolate + Ammonia + CO2 + NADH + H+ (R01221, EC 1.4.1.27). Catalysed by glycine cleavage system P protein (glycine dehydrogenase): GPOL_174p00780; dihydrolipoyl dehydrogenase: GPOL_c09230; glycine cleavage system T protein (aminomethyltransferase): gcvT (GPOL_c28310); glycine cleavage system H protein: GPOL_174p00720.
  2-Methoxy-6-all-trans-polyprenyl-1,4-benzoquinol <=> 5-Methoxy-2-methyl-3-(all-trans-polyprenyl)benzene-1,4-diol. S-Adenosyl-L-methionine + 2-Methoxy-6-all-trans-polyprenyl-1,4-benzoquinol <=> S-Adenosyl-L-homocysteine + 5-Methoxy-2-methyl-3-(all-trans-polyprenyl)benzene-1,4-diol (R09737, EC 2.1.1.201). Catalysed by demethylmenaquinone methyltransferase / 2-methoxy-6-polyprenyl-1,4-benzoquinol methylase: ubiE.
  D-Fructose 6-phosphate <=> D-Mannose 6-phosphate. D-Mannose 6-phosphate <=> D-Fructose 6-phosphate (R00772, EC 5.3.1.8). Catalysed by mannose-6-phosphate isomerase: manA (GPOL_c30940).
  D-Mannose 6-phosphate <=> D-Mannose 1-phosphate (R01818, EC 5.4.2.8). Catalysed by phosphomannomutase: GPOL_c33410.
  D-Mannose 1-phosphate <=> GDP-mannose. GTP + D-Mannose 1-phosphate <=> Diphosphate + GDP-mannose (R00885, EC 2.7.7.13). Catalysed by mannose-1-phosphate guanylyltransferase: GPOL_c17450.
  Anthraniloyl-CoA <=> 2-Methylquinolin-4-ol. Anthraniloyl-CoA + 2 Malonyl-CoA <=> 2-Methylquinolin-4-ol + 3 CO2 + 3 CoA (R12049, EC 2.3.1.-). Catalysed by acyl carrier protein: acpM (GPOL_c28860), GPOL_c37920.
  Indoleglycerol phosphate <=> Indole. Indoleglycerol phosphate <=> Indole + D-Glyceraldehyde 3-phosphate (R02340, EC 4.2.1.20). Catalysed by tryptophan synthase alpha chain: trpA; tryptophan synthase beta chain: trpB; tryptophan synthase beta chain: GPOL_c49550.
  L-Methionine <=> S-Adenosyl-L-methionine. Orthophosphate + Diphosphate + S-Adenosyl-L-methionine <=> ATP + L-Methionine + H2O (R00177, EC 2.5.1.6). Catalysed by S-adenosylmethionine synthetase: metK (GPOL_c22550).
  L-4-Hydroxyphenylglycine + L-Arginine + L-Serine <=> Nocardicin G. 5 ATP + 3 L-4-Hydroxyphenylglycine + L-Arginine + L-Serine + H2O <=> 5 AMP + 5 Diphosphate + Nocardicin G + L-4-Hydroxyphenylglycyl-L-arginine (R10880). Catalysed by MbtH protein: GPOL_c35750, GPOL_c35890.
  (S)-beta-Tyrosyl-[pcp] <=> (S)-3-Chloro-beta-tyrosyl-[pcp]. (S)-beta-Tyrosyl-[pcp] + FADH2 + Cl- + Oxygen + H+ <=> (S)-3-Chloro-beta-tyrosyl-[pcp] + FAD + 2 H2O (R11368, EC 1.14.19.-). Catalysed by FAD-dependent halogenase: GPOL_c23630.
  delta-Carotene <=> alpha-Carotene (R06962, EC 5.5.1.19). Catalysed by lycopene beta-cyclase: GPOL_c23090.
  (R)-2-Aza-beta-tyrosyl-[pcp] <=> (R)-2-Aza-3-chloro-beta-tyrosyl-[pcp]. (R)-2-Aza-beta-tyrosyl-[pcp] + FADH2 + Cl- + Oxygen + H+ <=> (R)-2-Aza-3-chloro-beta-tyrosyl-[pcp] + FAD + 2 H2O (R11393, EC 1.14.19.-). Catalysed by FAD-dependent halogenase: GPOL_c23630.
  Fe-coproporphyrin III <=> Heme. Fe-coproporphyrin III + 2 Hydrogen peroxide <=> Heme + 2 CO2 + 4 H2O (R11522, EC 1.3.98.5). Catalysed by hydrogen peroxide-dependent heme synthase: GPOL_c21600.
  L-Arogenate <=> L-Phenylalanine. L-Arogenate <=> L-Phenylalanine + H2O + CO2 (R00691, EC 4.2.1.51). Catalysed by prephenate dehydratase: pheA.
  O-Acetyl-L-serine + Hydrogen sulfide <=> L-Cysteine. O-Acetyl-L-serine + Hydrogen sulfide <=> L-Cysteine + Acetate (R00897, EC 2.5.1.47). Catalysed by cysteine synthase: GPOL_c10800.
  3-Dehydroshikimate <=> 3,4-Dihydroxybenzoate. 3-Dehydroshikimate <=> 3,4-Dihydroxybenzoate + H2O (R01627, EC 4.2.1.118). Catalysed by 3-dehydroshikimate dehydratase: GPOL_c35160.
  L-Histidine => Hercynine. L-Histidine + 3 S-Adenosyl-L-methionine + H+ <=> Hercynine + 3 S-Adenosyl-L-homocysteine (R01169, EC 2.1.1.44). Catalysed by L-histidine Nalpha-methyltransferase: GPOL_c07980.
  trans,trans-Farnesyl diphosphate <=> di-trans,poly-cis-Undecaprenyl diphosphate. trans,trans-Farnesyl diphosphate + 8 Isopentenyl diphosphate <=> di-trans,poly-cis-Undecaprenyl diphosphate + 8 Diphosphate (R06447, EC 2.5.1.31). Catalysed by undecaprenyl diphosphate synthase: uppS2 (GPOL_c29230).
  Lanosterol <=> 4,4-Dimethyl-5alpha-cholesta-8,14,24-trien-3beta-ol. Lanosterol + 6 Reduced ferredoxin + 6 H+ + 3 Oxygen <=> 4,4-Dimethyl-5alpha-cholesta-8,14,24-trien-3beta-ol + Formate + 6 Oxidized ferredoxin + 4 H2O (R12323, EC 1.14.15.36). Catalysed by sterol 14alpha-demethylase: cyp.
  Acyl-carrier protein + Malonyl-CoA <=> Malonyl-[acyl-carrier protein]. Malonyl-CoA + Acyl-carrier protein <=> CoA + Malonyl-[acyl-carrier protein] (R01626, EC 2.3.1.39). Catalysed by [acyl-carrier-protein] S-malonyltransferase: fabD (GPOL_c28850).
  Links Long-chain acyl-[acyl-carrier protein] + Malonyl-[acyl-carrier protein] and Acyl-carrier protein + Long-chain 3-oxoacyl-[acyl-carrier protein]. Long-chain acyl-[acyl-carrier protein] + Malonyl-[acyl-carrier protein] <=> Long-chain 3-oxoacyl-[acyl-carrier protein] + CO2 + Acyl-carrier protein (R13258, EC 2.3.1.293). Catalysed by meromycolic acid 3-oxoacyl-[acyl-carrier protein] synthase I: kasA (GPOL_c28870).
  Links Very-long-chain acyl-[acyl-carrier protein] + Malonyl-[acyl-carrier protein] and Acyl-carrier protein + Very-long-chain 3-oxoacyl-[acyl-carrier protein]. Very-long-chain acyl-[acyl-carrier protein] + Malonyl-[acyl-carrier protein] <=> Very-long-chain 3-oxoacyl-[acyl-carrier protein] + CO2 + Acyl-carrier protein (R13262, EC 2.3.1.293). Catalysed by meromycolic acid 3-oxoacyl-[acyl-carrier protein] synthase I: kasA.
  Ultra-long-chain mono-unsaturated acyl-[acyl-carrier protein] + Malonyl-[acyl-carrier protein] <=> Ultra-long-chain mono-unsaturated 3-oxo-fatty acyl-[acyl-carrier protein]. Ultra-long-chain mono-unsaturated acyl-[acyl-carrier protein] + Malonyl-[acyl-carrier protein] <=> Ultra-long-chain mono-unsaturated 3-oxo-fatty acyl-[acyl-carrier protein] + CO2 + Acyl-carrier protein (R13266, EC 2.3.1.293). Catalysed by meromycolic acid 3-oxoacyl-[acyl-carrier protein] synthase I: kasA.
  Ultra-long-chain mono-unsaturated 3-oxo-fatty acyl-[acyl-carrier protein] <=> Ultra-long-chain mono-unsaturated (3R)-3-hydroxyacyl-[acyl-carrier protein]. Ultra-long-chain mono-unsaturated (3R)-3-hydroxyacyl-[acyl-carrier protein] + NADP+ <=> Ultra-long-chain mono-unsaturated 3-oxo-fatty acyl-[acyl-carrier protein] + NADPH + H+ (R13267, EC 1.1.1.-). Catalysed by meromycolic acid 3-oxoacyl-[acyl-carrier protein] reductase: fabG1 (GPOL_c23400).
  Ultra-long-chain mono-unsaturated (3R)-3-hydroxyacyl-[acyl-carrier protein] <=> Ultra-long-chain mono-unsaturated trans-2-enoyl-[acyl-carrier protein]. Ultra-long-chain mono-unsaturated (3R)-3-hydroxyacyl-[acyl-carrier protein] <=> Ultra-long-chain mono-unsaturated trans-2-enoyl-[acyl-carrier protein] + H2O (R13268, EC 4.2.1.-). Catalysed by meromycolic acid (3R)-3-hydroxyacyl-[acyl-carrier protein] dehydratase HadAB: GPOL_c06820, GPOL_c11830.
  Ultra-long-chain mono-unsaturated trans-2-enoyl-[acyl-carrier protein] <=> Ultra-long-chain mono-unsaturated acyl-[acyl-carrier protein]. Ultra-long-chain mono-unsaturated acyl-[acyl-carrier protein] + NAD+ <=> Ultra-long-chain mono-unsaturated trans-2-enoyl-[acyl-carrier protein] + NADH + H+ (R13269, EC 1.3.1.118). Catalysed by meromycolic acid enoyl-[acyl-carrier protein] reductase: inhA (GPOL_c23410).
  Ultra-long-chain di-unsaturated 3-oxo-fatty acyl-[acyl-carrier protein] <=> Ultra-long-chain di-unsaturated (3R)-3-hydroxyacyl-[acyl-carrier protein]. Ultra-long-chain di-unsaturated (3R)-3-hydroxyacyl-[acyl-carrier protein] + NADP+ <=> Ultra-long-chain di-unsaturated 3-oxo-fatty acyl-[acyl-carrier protein] + NADPH + H+ (R13271, EC 1.1.1.-). Catalysed by meromycolic acid 3-oxoacyl-[acyl-carrier protein] reductase: fabG1.
  Ultra-long-chain di-unsaturated trans-2-enoyl-[acyl-carrier protein] <=> Ultra-long-chain di-unsaturated acyl-[acyl-carrier protein]. Ultra-long-chain di-unsaturated acyl-[acyl-carrier protein] + NAD+ <=> Ultra-long-chain di-unsaturated trans-2-enoyl-[acyl-carrier protein] + NADH + H+ (R13273, EC 1.3.1.118). Catalysed by meromycolic acid enoyl-[acyl-carrier protein] reductase: inhA.
  Acetyl-CoA <=> Malonyl-CoA. ATP + Acetyl-CoA + HCO3- <=> ADP + Orthophosphate + Malonyl-CoA (R00742, EC 6.4.1.2). Catalysed by acetyl-CoA carboxylase, biotin carboxylase subunit: accC (GPOL_c00850); acetyl-CoA carboxylase biotin carboxyl carrier protein: GPOL_c00840, GPOL_c33850; acetyl-CoA/propionyl-CoA/long-chain acyl-CoA carboxylase, biotin carboxylase, biotin carboxyl carrier protein: GPOL_c17230; acetyl-CoA/propionyl-CoA carboxylase carboxyl transferase subunit: accD6 (GPOL_c28880).
  Acetaldehyde <=> Acetate. Acetaldehyde + NAD+ + H2O <=> Acetate + NADH + H+ (R00710, EC 1.2.1.3). Catalysed by aldehyde dehydrogenase (NAD+): GPOL_c02580, dhaS1 (GPOL_c14710), GPOL_c37100, GPOL_c42530.
  Acetate <=> Acetyl-CoA. ATP + Acetate + CoA <=> AMP + Diphosphate + Acetyl-CoA (R00235, EC 6.2.1.1). Catalysed by acetyl-CoA synthetase: acsA1 (GPOL_c02530), acsA2 (GPOL_c07410), GPOL_c41810.
  Propanoyl-CoA + Acetyl-CoA <=> 2-Methylacetoacetyl-CoA. Propanoyl-CoA + Acetyl-CoA <=> CoA + 2-Methylacetoacetyl-CoA (R00927, EC 2.3.1.16). Catalysed by acetyl-CoA acyltransferase: GPOL_c42830, GPOL_c43180, thlA2, fadA2, fadA3.
  cis-beta-D-Glucosyl-2-hydroxycinnamate <=> cis-2-Hydroxycinnamate. cis-beta-D-Glucosyl-2-hydroxycinnamate + H2O <=> cis-2-Hydroxycinnamate + D-Glucose (R04998, EC 3.2.1.21). Catalysed by beta-glucosidase: bglB (GPOL_c29150); beta-glucosidase: GPOL_c40280.
  Malonyl-CoA <=> Dodecanoyl-[acyl-carrier protein]. Malonyl-CoA + Acetyl-CoA <=> Dodecanoyl-[acyl-carrier protein] (R11671). Catalysed by 3-oxoacyl-[acyl-carrier protein] reductase: GPOL_c02090, GPOL_c02100, GPOL_c05980, GPOL_c13750, GPOL_c21720, fabG2 (GPOL_c25400), fabG3 (GPOL_c25490), GPOL_c37020, GPOL_c43190, GPOL_c45160; [acyl-carrier-protein] S-malonyltransferase: fabD.
  Pyruvate <=> Phosphoenolpyruvate. ATP + Pyruvate + H2O <=> AMP + Phosphoenolpyruvate + Orthophosphate (R00199, EC 2.7.9.2). Catalysed by pyruvate, water dikinase: pps (GPOL_c48800).
  Pyruvate <=> Phosphoenolpyruvate. ATP + Pyruvate <=> ADP + Phosphoenolpyruvate (R00200, EC 2.7.1.40). Catalysed by pyruvate kinase: pyk (GPOL_c27000).
  Pyruvate <=> Acetyl-CoA. Pyruvate + CoA + NAD+ <=> Acetyl-CoA + CO2 + NADH + H+ (R00209, EC 1.2.1.104). Catalysed by pyruvate dehydrogenase E1 component: GPOL_c03000, aceE (GPOL_c28830); dihydrolipoyl dehydrogenase: GPOL_c09230; pyruvate dehydrogenase E2 component (dihydrolipoyllysine-residue acetyltransferase): dltA (GPOL_c28340).
  Oxaloacetate <=> Phosphoenolpyruvate. GTP + Oxaloacetate <=> GDP + Phosphoenolpyruvate + CO2 (R00431, EC 4.1.1.32). Catalysed by phosphoenolpyruvate carboxykinase (GTP): pckG (GPOL_c05710).
  Oxaloacetate <=> Phosphoenolpyruvate. ITP + Oxaloacetate <=> IDP + Phosphoenolpyruvate + CO2 (R00726, EC 4.1.1.32). Catalysed by phosphoenolpyruvate carboxykinase (GTP): pckG.
  Sinapyl alcohol <=> Syringyl lignin (R03919, EC 1.11.1.21). Catalysed by catalase-peroxidase: GPOL_174p01220.
  Dopamine <=> 3,4-Dihydroxyphenylacetaldehyde. Dopamine + H2O + Oxygen <=> 3,4-Dihydroxyphenylacetaldehyde + Ammonia + Hydrogen peroxide (R04300, EC 1.4.3.21, 1.4.3.4). Catalysed by monoamine oxidase: GPOL_c18690; primary-amine oxidase: GPOL_c04840, GPOL_c10670, GPOL_c33260.
  L-Tyrosine <=> 3-(4-Hydroxyphenyl)pyruvate. L-Tyrosine + 2-Oxoglutarate <=> 3-(4-Hydroxyphenyl)pyruvate + L-Glutamate (R00734, EC 2.6.1.9). Catalysed by histidinol-phosphate aminotransferase: GPOL_c23280, hisC1, hisC2, GPOL_c44600, GPOL_c47740.
  Coniferyl alcohol <=> Guaiacyl lignin (R02596, EC 1.11.1.21). Catalysed by catalase-peroxidase: GPOL_174p01220.
  4-Coumaryl alcohol <=> p-Hydroxyphenyl lignin (R04007, EC 1.11.1.21). Catalysed by catalase-peroxidase: GPOL_174p01220.
  all-trans-Neurosporene <=> beta-Zeacarotene (R04801, EC 5.5.1.19). Catalysed by lycopene beta-cyclase: GPOL_c23090.
  Isopentenyl diphosphate + Geranyl diphosphate <=> 2-cis,6-trans-Farnesyl diphosphate. Geranyl diphosphate + Isopentenyl diphosphate <=> 2-cis,6-trans-Farnesyl diphosphate + Diphosphate (R08528, EC 2.5.1.68). Catalysed by short-chain Z-isoprenyl diphosphate synthase: GPOL_c15400.
  Dimethylallyl diphosphate <=> tRNA containing 6-isopentenyladenosine. Dimethylallyl diphosphate + tRNA adenine <=> Diphosphate + tRNA containing 6-isopentenyladenosine (R01122, EC 2.5.1.75). Catalysed by tRNA dimethylallyltransferase: miaA (GPOL_c21090).
  Dimethylallyl diphosphate <=> 1-Hydroxy-2-methyl-2-butenyl 4-diphosphate. Dimethylallyl diphosphate + 2 Oxidized ferredoxin + H2O <=> 1-Hydroxy-2-methyl-2-butenyl 4-diphosphate + 2 Reduced ferredoxin + 2 H+ (R08210, EC 1.17.7.4). Catalysed by 4-hydroxy-3-methylbut-2-en-1-yl diphosphate reductase: ispH.
  Menaquinone <=> Menaquinol. Menaquinone + H+ + NADH <=> Menaquinol + NAD+ (R02964, EC 1.6.5.2). Catalysed by NAD(P)H dehydrogenase (quinone): GPOL_c03650; NAD(P)H dehydrogenase (quinone): GPOL_c41950.
  (2S,3S)-2,3-Dihydro-2,3-dihydroxybenzoate <=> 2,3-Dihydroxybenzoate. (2S,3S)-2,3-Dihydro-2,3-dihydroxybenzoate + NAD+ <=> 2,3-Dihydroxybenzoate + NADH + H+ (R01505, EC 1.3.1.28). Catalysed by 2,3-dihydro-2,3-dihydroxybenzoate dehydrogenase: GPOL_c23550.
  2,3-Dihydroxybenzoate <=> Enterochelin. 6 ATP + 3 2,3-Dihydroxybenzoate + 3 L-Serine <=> Enterochelin + 6 AMP + 6 Diphosphate (R07644, EC 6.3.2.14). Catalysed by enterobactin synthetase component D / holo-[acyl-carrier protein] synthase: GPOL_c20560; 2,3-dihydroxybenzoate---[aryl-carrier protein] ligase: GPOL_c23570.
  Phylloquinol <=> Phylloquinone. Phylloquinone + NADH + H+ <=> Phylloquinol + NAD+ (R03816, EC 1.6.5.2). Catalysed by NAD(P)H dehydrogenase (quinone): GPOL_c03650; NAD(P)H dehydrogenase (quinone): GPOL_c41950.
  Diacetyl <=> (S)-Acetoin. Diacetyl + NADH + H+ <=> (S)-Acetoin + NAD+ (R09078, EC 1.1.1.304). Catalysed by meso-butanediol dehydrogenase / (S,S)-butanediol dehydrogenase / diacetyl reductase: GPOL_174p00490, GPOL_c18790.
  L-Valine <=> 3-Methyl-2-oxobutanoic acid. L-Valine + Pyruvate <=> 3-Methyl-2-oxobutanoic acid + L-Alanine (R01215, EC 2.6.1.66). Catalysed by alanine-synthesizing transaminase: GPOL_c46280.
  L-Valine <=> 3-Methyl-2-oxobutanoic acid. L-Valine + H2O + NAD+ <=> 3-Methyl-2-oxobutanoic acid + Ammonia + NADH + H+ (R01434, EC 1.4.1.9). Catalysed by leucine dehydrogenase: GPOL_c45190.
  L-Isoleucine <=> (S)-3-Methyl-2-oxopentanoic acid. L-Isoleucine + NAD+ + H2O <=> (S)-3-Methyl-2-oxopentanoic acid + Ammonia + NADH + H+ (R02196, EC 1.4.1.9). Catalysed by leucine dehydrogenase: GPOL_c45190.
  2-Oxoglutarate <=> Succinyl-CoA. 2-Oxoglutarate + CoA + NAD+ <=> Succinyl-CoA + CO2 + NADH + H+ (R08549, EC 1.2.1.105). Catalysed by dihydrolipoyl dehydrogenase: GPOL_c09230; multifunctional 2-oxoglutarate metabolism enzyme: sucA (GPOL_c17750).
  L-Glutamate <=> 2-Oxoglutarate. 2 L-Glutamate + NADP+ <=> L-Glutamine + 2-Oxoglutarate + NADPH + H+ (R00114, EC 1.4.1.13). Catalysed by glutamate synthase (NADPH) large chain: gltB1 (GPOL_c03080), GPOL_c17960, gltB3 (GPOL_c27020); glutamate synthase (NADPH) small chain: gltD (GPOL_c03090), gltB2 (GPOL_c27010).
  L-Glutamate <=> L-Glutamyl 5-phosphate. ATP + L-Glutamate <=> ADP + L-Glutamyl 5-phosphate (R00239, EC 2.7.2.11). Catalysed by glutamate 5-kinase: proB (GPOL_c19630).
  L-Glutamate <=> N-Acetyl-L-glutamate. Acetyl-CoA + L-Glutamate <=> CoA + N-Acetyl-L-glutamate (R00259, EC 2.3.1.1). Catalysed by amino-acid N-acetyltransferase: GPOL_c20930; glutamate N-acetyltransferase / amino-acid N-acetyltransferase: argJ (GPOL_c26110); N-acetylglutamate synthase: GPOL_c08110.
  N-Acetyl-L-glutamate <=> N-Acetyl-L-glutamate 5-phosphate. ATP + N-Acetyl-L-glutamate <=> ADP + N-Acetyl-L-glutamate 5-phosphate (R02649, EC 2.7.2.8). Catalysed by acetylglutamate kinase: argB (GPOL_c26100).
  L-Glutamate + L-Aspartate 4-semialdehyde <=> 2-Oxoglutarate + L-2,4-Diaminobutanoate (R06977, EC 2.6.1.76). Catalysed by diaminobutyrate-2-oxoglutarate transaminase: ectB (GPOL_c19660).
  Uroporphyrinogen I <=> Coproporphyrinogen I. Uroporphyrinogen I <=> Coproporphyrinogen I + 4 CO2 (R04972, EC 4.1.1.37). Catalysed by uroporphyrinogen decarboxylase: hemE.
  Coproporphyrinogen III <=> Coproporphyrin III. Coproporphyrinogen III + 3 Oxygen <=> Coproporphyrin III + 3 Hydrogen peroxide (R04178, EC 1.3.3.15). Catalysed by protoporphyrinogen/coproporphyrinogen III oxidase: hemY.
  Protoporphyrin <=> Magnesium protoporphyrin. ATP + Protoporphyrin + Magnesium cation + H2O <=> ADP + Orthophosphate + Magnesium protoporphyrin + 2 H+ (R03877, EC 6.6.1.1). Catalysed by magnesium chelatase subunit D: GPOL_c20340; magnesium chelatase subunit I: GPOL_c12200.
  Heme <=> Heme O. Heme + H2O + trans,trans-Farnesyl diphosphate <=> Heme O + Diphosphate (R07411, EC 2.5.1.141). Catalysed by heme o synthase: ctaB (GPOL_c22860).
  Heme O <=> Heme A. Heme O + H2O + 2 Acceptor <=> Heme A + 2 Reduced acceptor (R07412, EC 1.17.99.9). Catalysed by heme a synthase: GPOL_c22940.
  Heme <=> Biliverdin. Heme + 6 Reduced ferredoxin + 3 Oxygen + 6 H+ <=> Biliverdin + Fe2+ + CO + 6 Oxidized ferredoxin + 3 H2O (R11579, EC 1.14.15.20). Catalysed by heme oxygenase (biliverdin-producing, ferredoxin): hmuO (GPOL_c28450).
  3-Phospho-D-glycerate <=> 3-Phospho-D-glyceroyl phosphate. ATP + 3-Phospho-D-glycerate <=> ADP + 3-Phospho-D-glyceroyl phosphate (R01512, EC 2.7.2.3). Catalysed by phosphoglycerate kinase: pgk (GPOL_c22750).
  3-Phospho-D-glycerate <=> 3-Phosphonooxypyruvate. 3-Phospho-D-glycerate + NAD+ <=> 3-Phosphonooxypyruvate + NADH + H+ (R01513, EC 1.1.1.95). Catalysed by D-3-phosphoglycerate dehydrogenase / 2-oxoglutarate reductase: GPOL_174p00020, serA1 (GPOL_c30060), serA2 (GPOL_c33920).
  L-Serine <=> Pyruvate. L-Serine <=> Pyruvate + Ammonia (R00220, EC 4.3.1.19). Catalysed by threonine dehydratase: ilvA1 (GPOL_c15010), GPOL_c16370, ilvA2 (GPOL_c27490).
  L-Serine <=> O-Phospho-L-serine. O-Phospho-L-serine + H2O <=> L-Serine + Orthophosphate (R00582, EC 3.1.3.3). Catalysed by phosphoserine phosphatase: GPOL_c30740.
  O-Phospho-L-serine <=> 3-Phosphonooxypyruvate. O-Phospho-L-serine + 2-Oxoglutarate <=> 3-Phosphonooxypyruvate + L-Glutamate (R04173, EC 2.6.1.52). Catalysed by phosphoserine aminotransferase: serC (GPOL_c39420).
  L-Serine <=> L-Cysteine. L-Serine + Hydrogen sulfide <=> L-Cysteine + H2O (R00891, EC 4.2.1.22). Catalysed by cystathionine beta-synthase: cysB (GPOL_c14990).
  L-Serine <=> L-Cystathionine. L-Serine + L-Homocysteine <=> L-Cystathionine + H2O (R01290, EC 4.2.1.22). Catalysed by cystathionine beta-synthase: cysB.
  L-Cystathionine <=> L-Homocysteine. L-Cystathionine + H2O <=> L-Homocysteine + Ammonia + Pyruvate (R01286, EC 4.4.1.13). Catalysed by cysteine-S-conjugate beta-lyase: GPOL_c49650.
  L-Homocysteine <=> L-Methionine. 5-Methyltetrahydrofolate + L-Homocysteine <=> Tetrahydrofolate + L-Methionine (R00946, EC 2.1.1.13). Catalysed by 5-methyltetrahydrofolate--homocysteine methyltransferase: metH (GPOL_c23820).
  2-(2'-Methylthio)ethylmalic acid <=> 3-(2'-Methylthio)ethylmalic acid (R08620, EC 4.2.1.170). Catalysed by 3-isopropylmalate/(R)-2-methylmalate dehydratase large subunit: leuC.
  2-Oxo-5-methylthiopentanoic acid <=> Homomethionine. 2-Oxo-5-methylthiopentanoic acid + L-Amino acid <=> Homomethionine + 2-Oxo acid (R08622, EC 2.6.1.-). Catalysed by branched-chain amino acid aminotransferase: ilvE.
  L-Homocysteine <=> L-Methionine. 5-Methyltetrahydropteroyltri-L-glutamate + L-Homocysteine <=> Tetrahydropteroyltri-L-glutamate + L-Methionine (R04405, EC 2.1.1.14). Catalysed by 5-methyltetrahydropteroyltriglutamate--homocysteine methyltransferase: GPOL_c17160, metE (GPOL_c17170).
  D-Glycerate <=> 2-Phospho-D-glycerate. D-Glycerate + ATP <=> 2-Phospho-D-glycerate + ADP (R08572, EC 2.7.1.165). Catalysed by glycerate 2-kinase: glxK (GPOL_c28250).
  2-Phospho-D-glycerate <=> Phosphoenolpyruvate. 2-Phospho-D-glycerate <=> Phosphoenolpyruvate + H2O (R00658, EC 4.2.1.11). Catalysed by enolase 1/2/3: eno (GPOL_c14260).
  2-Phospho-D-glycerate <=> 3-Phospho-D-glycerate (R01518, EC 5.4.2.11). Catalysed by 2,3-bisphosphoglycerate-dependent phosphoglycerate mutase: gpmA (GPOL_c10270).
  Ammonia <=> L-Glutamine. L-Glutamine + H2O <=> L-Glutamate + Ammonia (R00256, EC 3.5.1.2, 6.3.5.5). Catalysed by glutaminase: glsA (GPOL_c18370); carbamoyl-phosphate synthase large subunit: carB; carbamoyl-phosphate synthase small subunit: carA; phosphoribosylformylglycinamidine synthase subunit PurQ / glutaminase: purQ (GPOL_c42000).
  L-Proline <=> (S)-1-Pyrroline-5-carboxylate. L-Proline + NAD+ <=> (S)-1-Pyrroline-5-carboxylate + NADH + H+ (R01248, EC 1.5.1.2). Catalysed by pyrroline-5-carboxylate reductase: proC (GPOL_c10360).
  L-Proline <=> (S)-1-Pyrroline-5-carboxylate. L-Proline + NADP+ <=> (S)-1-Pyrroline-5-carboxylate + NADPH + H+ (R01251, EC 1.5.1.2). Catalysed by pyrroline-5-carboxylate reductase: proC.
  L-Proline <=> (S)-1-Pyrroline-5-carboxylate. L-Proline + Quinone <=> (S)-1-Pyrroline-5-carboxylate + Hydroquinone (R01253, EC 1.5.5.2). Catalysed by proline dehydrogenase: GPOL_c38820.
  ATP + Glycerol <=> ADP + sn-Glycerol 3-phosphate (R00847, EC 2.7.1.30). Catalysed by glycerol kinase: glpK (GPOL_c16830).
  Links sn-Glycerol 3-phosphate and Glycerol. sn-Glycerol 3-phosphate + H2O <=> Glycerol + Orthophosphate (R00841, EC 3.1.3.21). Catalysed by glycerol-1-phosphatase: GPOL_c25970.
  Links 1-Acylglycerol and Glycerol. 1-Acylglycerol + H2O <=> Glycerol + Fatty acid (R01351, EC 3.1.1.23). Catalysed by acylglycerol lipase: GPOL_c14690.
  Links D-Glyceraldehyde and D-Glycerate. D-Glyceraldehyde + NAD+ + H2O <=> D-Glycerate + NADH + H+ (R01752, EC 1.2.1.3). Catalysed by aldehyde dehydrogenase (NAD+): GPOL_c02580, dhaS1, GPOL_c37100, GPOL_c42530.
  Phosphatidate <=> CDP-diacylglycerol. CDP-diacylglycerol + H2O <=> CMP + Phosphatidate (R01797, EC 3.6.1.26). Catalysed by CDP-diacylglycerol pyrophosphatase: GPOL_c36700.
  CDP-diacylglycerol <=> Phosphatidylserine. CDP-diacylglycerol + L-Serine <=> CMP + Phosphatidylserine (R01800, EC 2.7.8.8). Catalysed by CDP-diacylglycerol---serine O-phosphatidyltransferase: GPOL_c08540.
  Phosphatidylserine <=> Phosphatidylethanolamine. Phosphatidylserine <=> Phosphatidylethanolamine + CO2 (R02055, EC 4.1.1.65). Catalysed by phosphatidylserine decarboxylase: psd (GPOL_c08550).
  Phosphatidate <=> CDP-diacylglycerol. CTP + Phosphatidate <=> Diphosphate + CDP-diacylglycerol (R01799, EC 2.7.7.41). Catalysed by phosphatidate cytidylyltransferase: cdsA (GPOL_c20120).
  Phosphatidate <=> 1-Acyl-sn-glycerol 3-phosphate. Phosphatidate + CoA <=> 1-Acyl-sn-glycerol 3-phosphate + Acyl-CoA (R02241, EC 2.3.1.51). Catalysed by 1-acyl-sn-glycerol-3-phosphate acyltransferase: GPOL_c27980, GPOL_c31310.
  Phosphatidylcholine <=> 1,2-Diacyl-sn-glycerol. Phosphatidylcholine + H2O <=> 1,2-Diacyl-sn-glycerol + Choline phosphate (R01312, EC 3.1.4.3). Catalysed by phospholipase C: GPOL_c14800.
  Links Triacylglycerol and 1,2-Diacyl-sn-glycerol. Triacylglycerol + CoA <=> 1,2-Diacyl-sn-glycerol + Acyl-CoA (R02251, EC 2.3.1.20). Catalysed by wax synthase / diacylglycerol O-acyltransferase: wSD1 (GPOL_c29090), GPOL_c34890, wSD2 (GPOL_c40420), GPOL_c41030, wSD3 (GPOL_c46260); diacylglycerol O-acyltransferase / trehalose O-mycolyltransferase / mycolyltransferase Ag85: GPOL_c04120, GPOL_c15260, GPOL_c36690, GPOL_c42400.
  Phosphatidylethanolamine <=> 1,2-Diacyl-sn-glycerol. Phosphatidylethanolamine + H2O <=> 1,2-Diacyl-sn-glycerol + Ethanolamine phosphate (R02052, EC 3.1.4.3). Catalysed by phospholipase C: GPOL_c14800.
  ADP <=> ATP. ATP + NDP <=> ADP + Nucleoside triphosphate (R00331, EC 2.7.4.6). Catalysed by nucleoside-diphosphate kinase: ndk (GPOL_c19580).
  L-Ornithine <=> L-Glutamate 5-semialdehyde. L-Ornithine + 2-Oxoglutarate <=> L-Glutamate 5-semialdehyde + L-Glutamate (R00667, EC 2.6.1.13). Catalysed by ornithine--oxo-acid transaminase: GPOL_c15240.
  L-Glutamate 5-semialdehyde <=> L-Glutamyl 5-phosphate. L-Glutamate 5-semialdehyde + Orthophosphate + NADP+ <=> L-Glutamyl 5-phosphate + NADPH + H+ (R03313, EC 1.2.1.41). Catalysed by glutamate-5-semialdehyde dehydrogenase: proA (GPOL_c29730).
  N-Acetyl-L-glutamate 5-semialdehyde <=> N-Acetyl-L-glutamate 5-phosphate. N-Acetyl-L-glutamate 5-semialdehyde + Orthophosphate + NADP+ <=> N-Acetyl-L-glutamate 5-phosphate + NADPH + H+ (R03443, EC 1.2.1.38). Catalysed by N-acetyl-gamma-glutamyl-phosphate reductase: argC (GPOL_c26120).
  N-Methylputrescine <=> 1-Methylpyrrolinium. N-Methylputrescine + Oxygen + H+ <=> 1-Methylpyrrolinium + Hydrogen peroxide + Ammonia (R04027, EC 1.4.3.21). Catalysed by primary-amine oxidase: GPOL_c04840, GPOL_c10670, GPOL_c33260.
  sn-Glycerol 3-phosphate <=> Glycerone phosphate. sn-Glycerol 3-phosphate + NAD+ <=> Glycerone phosphate + NADH + H+ (R00842, EC 1.1.1.94). Catalysed by glycerol-3-phosphate dehydrogenase (NAD(P)+): gpsA2 (GPOL_c29870).
  sn-Glycerol 3-phosphate <=> Glycerone phosphate. sn-Glycerol 3-phosphate + NADP+ <=> Glycerone phosphate + NADPH + H+ (R00844, EC 1.1.1.94). Catalysed by glycerol-3-phosphate dehydrogenase (NAD(P)+): gpsA2.
  sn-Glycerol 3-phosphate <=> Glycerone phosphate. sn-Glycerol 3-phosphate + FAD <=> Glycerone phosphate + FADH2 (R00848, EC 1.1.5.3). Catalysed by glycerol-3-phosphate dehydrogenase: glpD (GPOL_c16840), GPOL_c46130.
  sn-Glycerol 3-phosphate <=> 1-Acyl-sn-glycerol 3-phosphate. sn-Glycerol 3-phosphate + Acyl-CoA <=> 1-Acyl-sn-glycerol 3-phosphate + CoA (R00851, EC 2.3.1.15). Catalysed by glycerol-3-phosphate O-acyltransferase: plsB (GPOL_c29110).
  D-Ribulose 5-phosphate <=> D-Xylulose 5-phosphate (R01529, EC 5.1.3.1). Catalysed by ribulose-phosphate 3-epimerase: rpe (GPOL_c22620).
  2-Polyprenyl-6-methoxy-1,4-benzoquinone <=> 2-Polyprenyl-3-methyl-6-methoxy-1,4-benzoquinone. 2-Polyprenyl-6-methoxy-1,4-benzoquinone + S-Adenosyl-L-methionine <=> 2-Polyprenyl-3-methyl-6-methoxy-1,4-benzoquinone + S-Adenosyl-L-homocysteine (R08774). Catalysed by demethylmenaquinone methyltransferase / 2-methoxy-6-polyprenyl-1,4-benzoquinol methylase: ubiE.
  D-Fructose 6-phosphate <=> D-Fructose 1,6-bisphosphate. ATP + D-Fructose 6-phosphate <=> ADP + D-Fructose 1,6-bisphosphate (R00756, EC 2.7.1.11). Catalysed by 6-phosphofructokinase 2: GPOL_c38350; ATP-dependent phosphofructokinase / diphosphate-dependent phosphofructokinase: pfp (GPOL_c30220).

Name of this pathway: Biosynthesis of secondary metabolites - Gordonia polyisoprenivorans
KEGG pathway gpo01110
